One subsystem of carve_gram_Btheta (inestm28/BioinformaticsDissertation2022), a genome-scale metabolic model of an organism or community that the file does not name: 132 reactions and 82 genes.
The model file names no subsystems; reactions are grouped by the subsystem or pathway that their identifiers have in BiGG, VMH, KEGG or MetaCyc, so a group may be only a fragment of its pathway.

reaction | equation | compartment | EC | gene rule | PMID
2 Phosphoglycolate transport inout via proton symport | 2-Phosphoglycolate [extracellular space] + H+ [extracellular space] <=> 2-Phosphoglycolate [cytosol] + H+ [cytosol] | several | - | - | -
3  AMP transport inout via proton symport | 3 AMP [extracellular space] + H+ [extracellular space] => 3 AMP [cytosol] + H+ [cytosol] | several | - | - | -
3  CMP transport in via proton symport | 3 CMP [extracellular space] + H+ [extracellular space] => 3 CMP [cytosol] + H+ [cytosol] | several | - | - | -
3  UMP transport in via proton symport | 3 UMP [extracellular space] + H+ [extracellular space] => 3 UMP [cytosol] + H+ [cytosol] | several | - | - | -
MNXR68734 | 4-Hydroxy-benzyl alcohol [extracellular space] <=> 4-Hydroxy-benzyl alcohol [cytosol] | several | - | - | -
Trans-4-Hydroxy-L-proline transport (transport mechanism unknown - evidence from biolog data) | Trans 4 Hydroxy L proline [extracellular space] <=> Trans 4 Hydroxy L proline [cytosol] | several | - | - | -
5-Dehydro-D-gluconate transport (transport mechanism unknown - evidence from biolog data) | 5-Dehydro-D-gluconate [extracellular space] <=> 5-Dehydro-D-gluconate [cytosol] | several | - | - | -
N acetyl D mannosamine proton symport | N-Acetyl-D-mannosamine [extracellular space] + H+ [extracellular space] => N-Acetyl-D-mannosamine [cytosol] + H+ [cytosol] | several | - | - | -
Dipeptide transport via ABC system ala-gln | Ala-Gln [extracellular space] + ATP [cytosol] + H2O [cytosol] => ADP [cytosol] + Ala-Gln [cytosol] + H+ [cytosol] + Phosphate [cytosol] | several | - | WP_008764544.1 | -
Dipeptide transport via ABC system ala-gly | L-alanylglycine [extracellular space] + ATP [cytosol] + H2O [cytosol] => ADP [cytosol] + L-alanylglycine [cytosol] + H+ [cytosol] + Phosphate [cytosol] | several | - | WP_008764544.1 | -
Dipeptide transport via ABC system ala-his | Ala-His [extracellular space] + ATP [cytosol] + H2O [cytosol] => ADP [cytosol] + Ala-His [cytosol] + H+ [cytosol] + Phosphate [cytosol] | several | - | WP_008764544.1 | -
Dipeptide transport via ABC system ala-leu | Ala-Leu [extracellular space] + ATP [cytosol] + H2O [cytosol] => ADP [cytosol] + Ala-Leu [cytosol] + H+ [cytosol] + Phosphate [cytosol] | several | - | WP_008764544.1 | -
Dipeptide transport via ABC system ala-thr | Ala-L-Thr-L [extracellular space] + ATP [cytosol] + H2O [cytosol] => ADP [cytosol] + Ala-L-Thr-L [cytosol] + H+ [cytosol] + Phosphate [cytosol] | several | - | WP_008764544.1 | -
L-alanine transport via ABC system | L-Alanine [extracellular space] + ATP [cytosol] + H2O [cytosol] => ADP [cytosol] + L-Alanine [cytosol] + H+ [cytosol] + Phosphate [cytosol] | several | - | WP_008764109.1 or WP_011109330.1 | -
L-arabinose transport via proton symport | L-Arabinose [extracellular space] + H+ [extracellular space] => L-Arabinose [cytosol] + H+ [cytosol] | several | - | WP_008766062.1 | -
Arsenite transport via diffusion (extracellular to cytoplasm) | Arsenite [cytosol] <=> Arsenite [extracellular space] | several | - | - | -
L-aspartate transport via ABC system | L-Aspartate [extracellular space] + ATP [cytosol] + H2O [cytosol] => ADP [cytosol] + L-Aspartate [cytosol] + H+ [cytosol] + Phosphate [cytosol] | several | 3.6.3.21 | WP_008764109.1 or WP_008765150.1 | -
Biotin ABC transporter | ATP [cytosol] + Biotin [extracellular space] + H2O [cytosol] => ADP [cytosol] + Biotin [cytosol] + H+ [cytosol] + Phosphate [cytosol] | several | - | WP_011107699.1 | -
Cytochrome c peroxidase | 2 Ferrocytochrome c C42H53FeN8O6S2 [cytosol] + Hydrogen peroxide [periplasm] => 2 Ferricytochrome c C42H52FeN8O6S2 [cytosol] + 2 H2O [periplasm] | several | - | WP_008767915.1 | -
Cadmium transport out via ABC system | ATP [cytosol] + Cadmium [cytosol] + H2O [cytosol] => ADP [cytosol] + Cadmium [extracellular space] + H+ [cytosol] + Phosphate [cytosol] | several | 3.6.3.3, 3.6.3.46 | WP_032840776.1 | -
Cadminum transport out via antiport | Cadmium [cytosol] + H+ [extracellular space] + Potassium [extracellular space] => Cadmium [extracellular space] + H+ [cytosol] + Potassium [cytosol] | several | - | WP_008765023.1 | -
Potassium transport via uniport (facilitated diffusion) | Potassium [extracellular space] <=> Potassium [cytosol] | several | - | WP_008760381.1 or WP_011109281.1 | -
Choline transport via ABC system | ATP [cytosol] + Choline [extracellular space] + H2O [cytosol] => ADP [cytosol] + Choline [cytosol] + H+ [cytosol] + Phosphate [cytosol] | several | - | WP_008759988.1 | -
Choline sulfate transport in via ABC system | ATP [cytosol] + Choline sulfate [extracellular space] + H2O [cytosol] => ADP [cytosol] + Choline sulfate [cytosol] + H+ [cytosol] + Phosphate [cytosol] | several | - | WP_008759988.1 | -
COAt | CoA [extracellular space] <=> CoA [cytosol] | several | - | - | -
L-carnitine transport via ABC system | ATP [cytosol] + L-Carnitine [extracellular space] + H2O [cytosol] => ADP [cytosol] + L-Carnitine [cytosol] + H+ [cytosol] + Phosphate [cytosol] | several | - | WP_008759988.1 | -
Chromate transport out via proton antiport | Chromate [cytosol] + H+ [extracellular space] => Chromate [extracellular space] + H+ [cytosol] | several | - | WP_008763311.1 | -
L-cysteine transport via ABC system | ATP [cytosol] + L-Cysteine [extracellular space] + H2O [cytosol] => ADP [cytosol] + L-Cysteine [cytosol] + H+ [cytosol] + Phosphate [cytosol] | several | 3.6.3.21 | WP_008764109.1 or (WP_008764109.1 and WP_011107201.1) | -
Major Facilitator(MFS) TCDB:2.A.1.14.6 | Chloride [extracellular space] <=> Chloride [cytosol] | several | - | WP_008760864.1 | -
D-alanine transport via proton symport | D-Alanine [extracellular space] + H+ [extracellular space] => D-Alanine [cytosol] + H+ [cytosol] | several | - | WP_011109272.1 | -
Dihydroxyacetone transport via facilitated diffusion | Dihydroxyacetone [extracellular space] <=> Dihydroxyacetone [cytosol] | several | - | - | -
Dipeptide transport via ABC system  ala asp | Ala L asp L [extracellular space] + ATP [cytosol] + H2O [cytosol] => ADP [cytosol] + Ala L asp L [cytosol] + H+ [cytosol] + Phosphate [cytosol] | several | - | WP_008764544.1 | -
Dipeptide transport via ABC system  gly glu | ATP [cytosol] + Gly glu L [extracellular space] + H2O [cytosol] => ADP [cytosol] + Gly glu L [cytosol] + H+ [cytosol] + Phosphate [cytosol] | several | - | WP_008764544.1 | -
Dipeptide transport via ABC system  met ala | ATP [cytosol] + H2O [cytosol] + Met L ala L C8H16N2O3S [extracellular space] => ADP [cytosol] + H+ [cytosol] + Met L ala L C8H16N2O3S [cytosol] + Phosphate [cytosol] | several | - | WP_008764544.1 | -
Dipeptide transport via ABC system  gly asp | ATP [cytosol] + Gly asp L [extracellular space] + H2O [cytosol] => ADP [cytosol] + Gly asp L [cytosol] + H+ [cytosol] + Phosphate [cytosol] | several | - | WP_008764544.1 | -
Dipeptide transport via ABC system  gly pro L | ATP [cytosol] + Gly pro L C7H12N2O3 [extracellular space] + H2O [cytosol] => ADP [cytosol] + Gly pro L C7H12N2O3 [cytosol] + H+ [cytosol] + Phosphate [cytosol] | several | - | WP_008764544.1 | -
Dipeptide transport via ABC system  cgly | ATP [cytosol] + Cys Gly [extracellular space] + H2O [cytosol] => ADP [cytosol] + Cys Gly [cytosol] + H+ [cytosol] + Phosphate [cytosol] | several | - | WP_008764544.1 | -
Dipeptide transport via ABC system  ala glu | Ala L glu L [extracellular space] + ATP [cytosol] + H2O [cytosol] => ADP [cytosol] + Ala L glu L [cytosol] + H+ [cytosol] + Phosphate [cytosol] | several | - | WP_008764544.1 | -
Dipeptide transport via ABC system  gly asn | ATP [cytosol] + Gly asn L [extracellular space] + H2O [cytosol] => ADP [cytosol] + Gly asn L [cytosol] + H+ [cytosol] + Phosphate [cytosol] | several | - | WP_008764544.1 | -
5-Deoxy-D-ribose transport by diffusion | 5'-deoxyribose [cytosol] => 5'-deoxyribose [extracellular space] | several | - | - | -
S-methyl-5-thio-D-ribose 1-phosphate transport via diffusion | 5-Methylthio-5-deoxy-D-ribulose 1-phosphate [cytosol] => 5-Methylthio-5-deoxy-D-ribulose 1-phosphate [extracellular space] | several | - | - | -
Iron (II) transport via ABC system | ATP [cytosol] + Fe2+ [extracellular space] + H2O [cytosol] => ADP [cytosol] + Fe2+ [cytosol] + H+ [cytosol] + Phosphate [cytosol] | several | - | WP_008760766.1 or WP_008766586.1 or WP_008767925.1 | -
Iron (III) transport via ABC system | ATP [cytosol] + Iron (Fe3+) [extracellular space] + H2O [cytosol] => ADP [cytosol] + Iron (Fe3+) [cytosol] + H+ [cytosol] + Phosphate [cytosol] | several | 3.6.3.30 | WP_008761546.1 or WP_008766585.1 or WP_008766586.1 or WP_011107930.1 or WP_011108986.1 or (WP_008761546.1 and WP_008766585.1) or (WP_008766585.1 and WP_008766586.1) or (WP_008766585.1 and WP_011107930.1) | -
Iron  III  dicitrate transport via ABC system | ATP [cytosol] + 2 Citrate [extracellular space] + Iron (Fe3+) [extracellular space] + H2O [cytosol] => ADP [cytosol] + 2 Citrate [cytosol] + Iron (Fe3+) [cytosol] + H+ [cytosol] + Phosphate [cytosol] | several | - | WP_004311292.1 or WP_008766586.1 or WP_011107767.1 or (WP_004311292.1 and WP_008766586.1) | -
Galactitol transport via PEP:Pyr PTS | Galactitol [extracellular space] + Phosphoenolpyruvate [cytosol] => Galactitol 1-phosphate [cytosol] + Pyruvate [cytosol] | several | - | WP_011109102.1 | -
D-galacturonate transport via proton symport, reversible | D-Galacturonate [extracellular space] + H+ [extracellular space] => D-Galacturonate [cytosol] + H+ [cytosol] | several | - | WP_008764329.1 | -
D galactose transport in via proton symport | D-Galactose [extracellular space] + H+ [extracellular space] => D-Galactose [cytosol] + H+ [cytosol] | several | - | WP_008762539.1 or WP_008766062.1 | -
D-glucuronate transport via proton symport, reversible | D-Glucuronate [extracellular space] + H+ [extracellular space] => D-Glucuronate [cytosol] + H+ [cytosol] | several | - | WP_008764329.1 | -
L-glutamine transport via ABC system | ATP [cytosol] + L-Glutamine [extracellular space] + H2O [cytosol] => ADP [cytosol] + L-Glutamine [cytosol] + H+ [cytosol] + Phosphate [cytosol] | several | 3.6.3.21 | WP_008764109.1 or WP_032840608.1 | -
Glucan transport via ATP transporter | ATP [cytosol] + Beta-1,3/1,4-glucan (Barley, n=6, Glc beta1->3,4 Glc) [extracellular space] + H2O [cytosol] => ADP [cytosol] + Beta-1,3/1,4-glucan (Barley, n=6, Glc beta1->3,4 Glc) [cytosol] + H+ [cytosol] + Phosphate [cytosol] | several | - | - | -
Glucan transport via ATP transporter | ATP [cytosol] + Beta-1,3/1,4-glucan (Barley, n=4, Glc beta1->3,4 Glc) [extracellular space] + H2O [cytosol] => ADP [cytosol] + Beta-1,3/1,4-glucan (Barley, n=4, Glc beta1->3,4 Glc) [cytosol] + H+ [cytosol] + Phosphate [cytosol] | several | - | - | -
L-glutamate transport via ABC system | ATP [cytosol] + L-Glutamate [extracellular space] + H2O [cytosol] => ADP [cytosol] + L-Glutamate [cytosol] + H+ [cytosol] + Phosphate [cytosol] | several | 3.6.3.21 | WP_008764109.1 or WP_008765150.1 or WP_032840608.1 | -
Glycerol 3 phosphate transport in via proton symport | Glycerol 3-phosphate [extracellular space] + H+ [extracellular space] => Glycerol 3-phosphate [cytosol] + H+ [cytosol] | several | - | WP_008766760.1 | -
Glycine betaine transport via ABC system | ATP [cytosol] + Glycine betaine [extracellular space] + H2O [cytosol] => ADP [cytosol] + Glycine betaine [cytosol] + H+ [cytosol] + Phosphate [cytosol] | several | - | WP_008759988.1 or (WP_008763296.1 and WP_008767787.1) or (WP_008763296.1 and WP_008763297.1 and WP_008767787.1) | -
Glycerol-3-phosphate : phosphate antiporter | Glycerol 3-phosphate [extracellular space] + Phosphate [cytosol] => Glycerol 3-phosphate [cytosol] + Phosphate [extracellular space] | several | - | WP_011107160.1 | -
Gly-Cys ABC transporters | ATP [cytosol] + Gly-Cys [extracellular space] + H2O [cytosol] => ADP [cytosol] + Gly-Cys [cytosol] + Phosphate [cytosol] | several | - | WP_008764544.1 | -
Dipeptide transport via ABC system gly-gln | ATP [cytosol] + Gly-Gln [extracellular space] + H2O [cytosol] => ADP [cytosol] + Gly-Gln [cytosol] + H+ [cytosol] + Phosphate [cytosol] | several | - | WP_008764544.1 | -
Tripeptide transport | ATP [cytosol] + Glycine-glycine-glutamine tripeptide [extracellular space] + H2O [cytosol] => ADP [cytosol] + Glycine-glycine-glutamine tripeptide [cytosol] + H+ [cytosol] + Phosphate [cytosol] | several | - | WP_008764544.1 | -
Gly-Leu ABC transporters | ATP [cytosol] + Gly-Leu [extracellular space] + H2O [cytosol] => ADP [cytosol] + Gly-Leu [cytosol] + Phosphate [cytosol] | several | - | WP_008764544.1 | -
Dipeptide transport via ABC system gly-met | ATP [cytosol] + Gly-Met [extracellular space] + H2O [cytosol] => ADP [cytosol] + Gly-Met [cytosol] + H+ [cytosol] + Phosphate [cytosol] | several | - | WP_008764544.1 | -
Gly-Phe ABC transporters | ATP [cytosol] + Gly-Phe [extracellular space] + H2O [cytosol] => ADP [cytosol] + Gly-Phe [cytosol] + Phosphate [cytosol] | several | - | WP_008764544.1 | -
Gly-Try ABC transporters | ATP [cytosol] + Gly-Tyr [extracellular space] + H2O [cytosol] => ADP [cytosol] + Gly-Tyr [cytosol] + Phosphate [cytosol] | several | - | WP_008764544.1 | -
Glutathione transport | ATP [cytosol] + Reduced glutathione [extracellular space] + H2O [cytosol] => ADP [cytosol] + Reduced glutathione [cytosol] + H+ [cytosol] + Phosphate [cytosol] | several | - | WP_008764109.1 or WP_008765150.1 or WP_011108986.1 | -
H2s transport (diffusion) | Hydrogen sulfide [cytosol] <=> Hydrogen sulfide [extracellular space] | several | - | none (spontaneous) | -
Hydrogen transport | Hydrogen [cytosol] <=> Hydrogen [extracellular space] | several | - | - | -
L-histidine transport via ABC system | ATP [cytosol] + H2O [cytosol] + L-Histidine [extracellular space] => ADP [cytosol] + H+ [cytosol] + L-Histidine [cytosol] + Phosphate [cytosol] | several | 3.6.3.21 | WP_008764109.1 | -
Hydroxymethl pyrimidine phosphate ABC transport | 4-Amino-5-hydroxymethyl-2-methylpyrimidine [extracellular space] + ATP [cytosol] + H2O [cytosol] => 4-Amino-5-hydroxymethyl-2-methylpyrimidine [cytosol] + ADP [cytosol] + H+ [cytosol] + Phosphate [cytosol] | several | - | WP_011108986.1 | -
Na+/succinate symporter | Sodium [extracellular space] + Succinate [extracellular space] => Sodium [cytosol] + Succinate [cytosol] | several | - | WP_008762675.1 | -
L-isoleucine transport via ABC system | ATP [cytosol] + H2O [cytosol] + L-Isoleucine [extracellular space] => ADP [cytosol] + H+ [cytosol] + L-Isoleucine [cytosol] + Phosphate [cytosol] | several | - | WP_008764109.1 or WP_011109330.1 | -
Potassium ABC transporter | ATP [cytosol] + H2O [cytosol] + Potassium [extracellular space] => ADP [cytosol] + H+ [cytosol] + Potassium [cytosol] + Phosphate [cytosol] | several | 3.6.3.10, 3.6.3.12 | WP_008760696.1 or WP_008763738.1 or (WP_008763738.1 and WP_008764090.1) or (WP_008763738.1 and WP_008764090.1 and WP_011108291.1) | -
L-leucine transport via ABC system | ATP [cytosol] + H2O [cytosol] + L-Leucine [extracellular space] => ADP [cytosol] + H+ [cytosol] + L-Leucine [cytosol] + Phosphate [cytosol] | several | - | WP_008764109.1 or WP_011109330.1 | -
Lipoate transport via proton symport | H+ [extracellular space] + Lipoate [extracellular space] => H+ [cytosol] + Lipoate [cytosol] | several | - | WP_008766154.1 | -
Laminoribiose transport via ABC-transporter | ATP [cytosol] + H2O [cytosol] + Laminaribiose [extracellular space] => ADP [cytosol] + H+ [cytosol] + Laminaribiose [cytosol] + Phosphate [cytosol] | several | - | - | -
Tripeptide transport | ATP [cytosol] + H2O [cytosol] + Lysine-glutamine-glycine tripeptide [extracellular space] => ADP [cytosol] + H+ [cytosol] + Lysine-glutamine-glycine tripeptide [cytosol] + Phosphate [cytosol] | several | - | WP_008764544.1 | -
Namalate symporter | L-Malate [extracellular space] + Sodium [extracellular space] => L-Malate [cytosol] + Sodium [cytosol] | several | - | WP_008762675.1 | -
Mannotetraose transport via ABC transporter | ATP [cytosol] + H2O [cytosol] + Mannotetraose [extracellular space] => ADP [cytosol] + H+ [cytosol] + Mannotetraose [cytosol] + Phosphate [cytosol] | several | - | - | -
L methionine R oxide transport via ABC system | ATP [cytosol] + H2O [cytosol] + L methionine R oxide [extracellular space] => ADP [cytosol] + H+ [cytosol] + L methionine R oxide [cytosol] + Phosphate [cytosol] | several | - | WP_008766165.1 | -
L methionine S oxide transport via ABC system | ATP [cytosol] + H2O [cytosol] + L Methionine S oxide [extracellular space] => ADP [cytosol] + H+ [cytosol] + L Methionine S oxide [cytosol] + Phosphate [cytosol] | several | - | WP_008766165.1 | -
L-methionine transport via ABC system | ATP [cytosol] + H2O [cytosol] + L-Methionine [extracellular space] => ADP [cytosol] + H+ [cytosol] + L-Methionine [cytosol] + Phosphate [cytosol] | several | - | WP_008764109.1 or WP_008766165.1 | -
Na+/fumarate symporter | Fumarate [extracellular space] + Sodium [extracellular space] => Fumarate [cytosol] + Sodium [cytosol] | several | - | WP_008762675.1 | -
Manganese transport via ABC system | ATP [cytosol] + H2O [cytosol] + Manganese [extracellular space] => ADP [cytosol] + H+ [cytosol] + Manganese [cytosol] + Phosphate [cytosol] | several | 3.6.3.35 | WP_011107930.1 or WP_032813763.1 or (WP_008759703.1 and WP_011108714.1 and WP_062696006.1) | -
Manganese transport in via proton symport | H+ [extracellular space] + Manganese [extracellular space] => H+ [cytosol] + Manganese [cytosol] | several | - | WP_032840969.1 | -
Molybdate transport via ABC system | ATP [cytosol] + H2O [cytosol] + Molybdate [extracellular space] => ADP [cytosol] + H+ [cytosol] + Molybdate [cytosol] + Phosphate [cytosol] | several | 3.6.3.29 | WP_008759988.1 | -
NADH: quinone oxidoreductas, NQR-type | 4 H+ [cytosol] + Sodium [cytosol] + NADH [cytosol] + Ubiquinone-8 [cytosol] => 3 H+ [periplasm] + Sodium [periplasm] + NAD+ [cytosol] + Ubiquinol-8 [cytosol] | several | - | WP_008763477.1 and WP_008763479.1 and WP_008763480.1 and WP_008763481.1 and WP_008765874.1 | -
Potassium/sodium symport system (periplasm) | Potassium [periplasm] + Sodium [periplasm] => Potassium [cytosol] + Sodium [cytosol] | several | - | WP_011109365.1 | -
Ammonia ireversible transport (periplasm) | H+ [periplasm] + Ammonium [periplasm] => H+ [cytosol] + Ammonium [cytosol] | several | - | WP_008765058.1 | -
Octadecenoate transport via proton symport | H+ [periplasm] + Octadecenoate (n-C18:1) [periplasm] => H+ [cytosol] + Octadecenoate (n-C18:1) [cytosol] | several | - | - | -
PIMEtr | Pimelate [extracellular space] => Pimelate [cytosol] | several | - | - | -
Phosphate transport via ABC system | ATP [cytosol] + H2O [cytosol] + Phosphate [extracellular space] => ADP [cytosol] + H+ [cytosol] + 2 Phosphate [cytosol] | several | 3.6.3.27 | WP_008763547.1 or WP_010538553.1 or (WP_010538553.1 and WP_010538554.1 and WP_010538556.1 and WP_011107710.1) | -
Inorganic diphosphatase (sodium translocation) | H2O [cytosol] + Sodium [cytosol] + Diphosphate [cytosol] => H+ [cytosol] + Sodium [extracellular space] + 2 Phosphate [cytosol] | several | - | WP_008767612.1 | -
Diphosphate transport in via ABC system | ATP [cytosol] + H2O [cytosol] + Diphosphate [extracellular space] => ADP [cytosol] + H+ [cytosol] + Phosphate [cytosol] + Diphosphate [cytosol] | several | - | WP_010538553.1 | -
L-proline transport via ABC system | ATP [cytosol] + H2O [cytosol] + L-Proline [extracellular space] => ADP [cytosol] + H+ [cytosol] + Phosphate [cytosol] + L-Proline [cytosol] | several | - | WP_008764109.1 or WP_011107930.1 or (WP_008763296.1 and WP_008767787.1) or (WP_008763296.1 and WP_008763297.1 and WP_008767787.1) | -
Putrescine transport via ABC system | ATP [cytosol] + H2O [cytosol] + Putrescine [extracellular space] => ADP [cytosol] + H+ [cytosol] + Phosphate [cytosol] + Putrescine [cytosol] | several | 3.6.3.31 | WP_008762997.1 or (WP_008762997.1 and WP_008762998.1 and WP_008762999.1 and WP_011107690.1) | -
Raffinose transport in via proton symport | H+ [extracellular space] + Raffinose [extracellular space] => H+ [cytosol] + Raffinose [cytosol] | several | - | - | -
Riboflavin transport in via proton symport | H+ [extracellular space] + Riboflavin C17H20N4O6 [extracellular space] => H+ [cytosol] + Riboflavin C17H20N4O6 [cytosol] | several | - | WP_011107699.1 | -
Tripeptide transport | ATP [cytosol] + H2O [cytosol] + Serine-glutamine-glycine tripeptide [extracellular space] => ADP [cytosol] + H+ [cytosol] + Phosphate [cytosol] + Serine-glutamine-glycine tripeptide [cytosol] | several | - | WP_008764544.1 | -
Siderophore Mediated Iron Acquisition: Staphyloferrin A transport via ABC | ATP [cytosol] + H2O [cytosol] + Iron bound extracellular staphyloferrin B [extracellular space] => ADP [cytosol] + Fe2+ [cytosol] + H+ [cytosol] + Phosphate [cytosol] + Staphyloferrin B [cytosol] | several | - | WP_008766586.1 | -
STFRNBt | Staphyloferrin B [cytosol] => Staphyloferrin B [extracellular space] | several | - | - | -
Siderophore Mediated Iron Acquisition: Staphyloferrin B transport via ABC | ATP [cytosol] + H2O [cytosol] + Iron bound extracellular staphyloferrin A [extracellular space] => ADP [cytosol] + Fe2+ [cytosol] + H+ [cytosol] + Phosphate [cytosol] + Staphyloferrin A [cytosol] | several | - | WP_008766586.1 | -
Siderophore Mediated Iron Acquisition: Staphyloferrin A export | ATP [cytosol] + H2O [cytosol] + Staphyloferrin A [cytosol] => ADP [cytosol] + H+ [cytosol] + Phosphate [cytosol] + Staphyloferrin A [extracellular space] | several | - | WP_008766586.1 | -
Sulfate transport in via proton symport | H+ [extracellular space] + Sulfate [extracellular space] => H+ [cytosol] + Sulfate [cytosol] | several | - | WP_011108696.1 | -
Spermidine transport via ABC system | ATP [cytosol] + H2O [cytosol] + Spermidine [extracellular space] => ADP [cytosol] + H+ [cytosol] + Phosphate [cytosol] + Spermidine [cytosol] | several | 3.6.3.31 | WP_008762997.1 or WP_008762999.1 | -
Sulfate transport via ABC system | ATP [cytosol] + H2O [cytosol] + Sulfate [extracellular space] => ADP [cytosol] + H+ [cytosol] + Phosphate [cytosol] + Sulfate [cytosol] | several | 3.6.3.25 | WP_011107930.1 | -
Sulfur diffusion | Sulfur [extracellular space] <=> Sulfur [cytosol] | several | - | none (spontaneous) | -
D-tartrate transport (transport mechanism unknown - evidence from biolog data) | D-tartrate [extracellular space] <=> D-tartrate [cytosol] | several | - | - | -
Thiamine transport via ABC system | ATP [cytosol] + H2O [cytosol] + Thiamin [extracellular space] => ADP [cytosol] + H+ [cytosol] + Phosphate [cytosol] + Thiamin [cytosol] | several | - | WP_011108986.1 | -
Thiosulfate transport via ABC system | ATP [cytosol] + H2O [cytosol] + Thiosulfate [extracellular space] => ADP [cytosol] + H+ [cytosol] + Phosphate [cytosol] + Thiosulfate [cytosol] | several | 3.6.3.25 | WP_011107930.1 | -
Tetracyline/H+ Antiport | H+ [extracellular space] + Tetracycline [cytosol] => H+ [cytosol] + Tetracycline [extracellular space] | several | - | WP_008763377.1 | -
L-valine transport via ABC system | ATP [cytosol] + H2O [cytosol] + L-Valine [extracellular space] => ADP [cytosol] + H+ [cytosol] + Phosphate [cytosol] + L-Valine [cytosol] | several | - | WP_008764109.1 or WP_011109330.1 | -
Xanthine transport in via proton symport | H+ [extracellular space] + Xanthine [extracellular space] => H+ [cytosol] + Xanthine [cytosol] | several | - | WP_008764627.1 | -
Xylotriose ABC transport | ATP [cytosol] + H2O [cytosol] + Xylotriose [extracellular space] => ADP [cytosol] + H+ [cytosol] + Phosphate [cytosol] + Xylotriose [cytosol] | several | - | - | -
Oligo-xylan ABC transport | ATP [cytosol] + H2O [cytosol] + Xylan (4 backbone units, 1 glcur side chain) [extracellular space] => ADP [cytosol] + H+ [cytosol] + Phosphate [cytosol] + Xylan (4 backbone units, 1 glcur side chain) [cytosol] | several | - | - | -
Xylobiose ABC transport | ATP [cytosol] + H2O [cytosol] + Xylobiose [extracellular space] => ADP [cytosol] + H+ [cytosol] + Phosphate [cytosol] + Xylobiose [cytosol] | several | - | - | -
D-xylose transport via ABC system | ATP [cytosol] + H2O [cytosol] + D-Xylose [extracellular space] => ADP [cytosol] + H+ [cytosol] + Phosphate [cytosol] + D-Xylose [cytosol] | several | - | WP_061474082.1 | -
D-xylose transport in via proton symport | H+ [extracellular space] + D-Xylose [extracellular space] => H+ [cytosol] + D-Xylose [cytosol] | several | - | WP_008766062.1 | -
Facilitated diffusion | Folate [extracellular space] => Folate [cytosol] | several | - | WP_011107699.1 | -
Acetoin transport via ABC system | R Acetoin [extracellular space] + ATP [cytosol] + H2O [cytosol] => R Acetoin [cytosol] + ADP [cytosol] + H+ [cytosol] + Phosphate [cytosol] | several | - | WP_011107844.1 or (WP_008761370.1 and WP_011107699.1) | -
Acetoin efflux  via ABC system | R Acetoin [cytosol] + ATP [cytosol] + H2O [cytosol] => R Acetoin [extracellular space] + ADP [cytosol] + H+ [cytosol] + Phosphate [cytosol] | several | - | WP_008761370.1 and WP_011107699.1 | -
Cobalt (Co+2) transport via diffusion (extracellular to cytoplasm) | Co2+ [cytosol] <=> Co2+ [extracellular space] | several | - | WP_008760394.1 or WP_008763494.1 or WP_008763680.1 | -
Cobalt transport via ABC system | ATP [cytosol] + Co2+ [extracellular space] + H2O [cytosol] => ADP [cytosol] + Co2+ [cytosol] + H+ [cytosol] + Phosphate [cytosol] | several | - | WP_008763451.1 or WP_008767082.1 or WP_008767969.1 | -
Copper transport via ABC system | ATP [cytosol] + Copper [extracellular space] + H2O [cytosol] => ADP [cytosol] + Copper [cytosol] + H+ [cytosol] + Phosphate [cytosol] | several | 3.6.3.4 | WP_008765859.1 | -
Copper export via ATPase | ATP [cytosol] + Copper [cytosol] + H2O [cytosol] => ADP [cytosol] + Copper [extracellular space] + H+ [cytosol] + Phosphate [cytosol] | several | 3.6.3.4 | WP_008765859.1 | -
D-methionine transport via ABC system | ATP [cytosol] + H2O [cytosol] + D-Methionine [extracellular space] => ADP [cytosol] + H+ [cytosol] + D-Methionine [cytosol] + Phosphate [cytosol] | several | - | WP_008763401.1 or WP_008764109.1 or WP_008766165.1 | -
Methionine antiporter | H+ [extracellular space] + D-Methionine [cytosol] => H+ [cytosol] + D-Methionine [extracellular space] | several | - | WP_008764994.1 | -
Magnesium transport via ABC system | ATP [cytosol] + H2O [cytosol] + Magnesium [extracellular space] => ADP [cytosol] + H+ [cytosol] + Magnesium [cytosol] + Phosphate [cytosol] | several | 3.6.3.2 | WP_008763680.1 | -
Magnesium transport in/out via permease (no H+) | Magnesium [cytosol] <=> Magnesium [extracellular space] | several | - | WP_008760394.1 or WP_008760927.1 or WP_008763494.1 or WP_008763680.1 | -
Nickel transport via ABC system | ATP [cytosol] + H2O [cytosol] + Nickel [extracellular space] => ADP [cytosol] + H+ [cytosol] + Nickel [cytosol] + Phosphate [cytosol] | several | 3.6.3.24 | WP_008762400.1 | -
Nickel transport in/out via permease(noH+) | Nickel [cytosol] <=> Nickel [extracellular space] | several | - | WP_008760394.1 | -
D-ribose transport via ABC system | ATP [cytosol] + H2O [cytosol] + D-Ribose [extracellular space] => ADP [cytosol] + H+ [cytosol] + Phosphate [cytosol] + D-Ribose [cytosol] | several | 3.6.3.17 | WP_061474082.1 or (WP_011107325.1 and WP_172461661.1) | -
D ribose transport out via ABC system | ATP [cytosol] + H2O [cytosol] + D-Ribose [cytosol] => ADP [cytosol] + H+ [cytosol] + Phosphate [cytosol] + D-Ribose [extracellular space] | several | - | WP_011107325.1 and WP_172461661.1 | -
Zinc transport out via antiport | H+ [extracellular space] + Potassium [extracellular space] + Zinc [cytosol] => H+ [cytosol] + Potassium [cytosol] + Zinc [extracellular space] | several | - | WP_008765023.1 | -
Zinc transport via ABC system | ATP [cytosol] + H2O [cytosol] + Zinc [extracellular space] => ADP [cytosol] + H+ [cytosol] + Phosphate [cytosol] + Zinc [cytosol] | several | 3.6.3.5 | WP_008767969.1 or WP_011107930.1 or WP_032840776.1 or (WP_008759703.1 and WP_011108714.1 and WP_062696006.1) | -

Subsystem: Transport